One subsystem of KBase model GCF_000092905.1, a genome-scale metabolic model of Kyrpidia tusciae DSM 2912: 52 reactions and 35 genes.
The model file names no subsystems; reactions are grouped by the subsystem or pathway that their identifiers have in BiGG, VMH, KEGG or MetaCyc, so a group may be only a fragment of its pathway.

1. ATP:CMP phosphotransferase, EC 2.7.4.14, 2.7.4.25
   ATP + CMP + H+ <-> ADP + CDP  (cytosol)
   Genes: BTUS_RS08825

2. ATP:CDP phosphotransferase, EC 2.7.4.6
   ATP + CDP <-> ADP + CTP  (cytosol)
   Genes: BTUS_RS08715

3. UTP:ammonia ligase(ADP-forming), EC 6.3.4.2
   ATP + NH3 + UTP <-> ADP + Phosphate + CTP + 2 H+  (cytosol)
   Genes: BTUS_RS16265

4. 2'-Deoxyuridine 5'-triphosphate:oxydized-thioredoxin 2'-oxidoreductase, EC 1.17.4.2
   CTP + trdrd -> H2O + dCTP + trdox  (cytosol)

5. ATP:dCDP phosphotransferase, EC 2.7.4.6
   ATP + dCDP <-> ADP + dCTP  (cytosol)
   Genes: BTUS_RS08715

6. dCTP:cytidine 5'-phosphotransferase, EC 2.7.1.48
   dCTP + Cytidine <-> CMP + H+ + dCDP  (cytosol)
   Genes: BTUS_RS05730

7. ATP:dCMP phosphotransferase, EC 2.7.4.14, 2.7.4.25
   ATP + H+ + dCMP <-> ADP + dCDP  (cytosol)
   Genes: BTUS_RS08825

8. dCTP:uridine 5'-phosphotransferase, EC 2.7.1.48
   Uridine + dCTP <-> H+ + UMP + dCDP  (cytosol)
   Genes: BTUS_RS05730

9. dATP:uridine 5'-phosphotransferase, EC 2.7.1.48
   dATP + Uridine <-> H+ + UMP + dADP  (cytosol)
   Genes: BTUS_RS05730

10. dTTP:uridine 5'-phosphotransferase, EC 2.7.1.48
   Uridine + TTP <-> H+ + UMP + dTDP  (cytosol)
   Genes: BTUS_RS05730

11. Uridine 5'-monophosphate phosphohydrolase, EC 3.1.3.5
   H2O + UMP -> Phosphate + Uridine  (cytosol)
   Genes: BTUS_RS12415

12. UTP:uridine 5'-phosphotransferase, EC 2.7.1.48
   UTP + Uridine <-> UDP + H+ + UMP  (cytosol)
   Genes: BTUS_RS05730

13. dGTP:uridine 5'-phosphotransferase, EC 2.7.1.48
   dGTP + Uridine <-> H+ + UMP + dGDP  (cytosol)
   Genes: BTUS_RS05730

14. GTP:uridine 5'-phosphotransferase, EC 2.7.1.48
   GTP + Uridine <-> GDP + H+ + UMP  (cytosol)
   Genes: BTUS_RS05730

15. ATP:uridine 5'-phosphotransferase, EC 2.7.1.48
   ATP + Uridine <-> ADP + H+ + UMP  (cytosol)
   Genes: BTUS_RS05730

16. dUTP:uridine 5'-phosphotransferase, EC 2.7.1.48
   Uridine + dUTP <-> H+ + UMP + dUDP  (cytosol)
   Genes: BTUS_RS05730

17. ITP:uridine 5'-phosphotransferase, EC 2.7.1.48
   ITP + Uridine <-> H+ + IDP + UMP  (cytosol)
   Genes: BTUS_RS05730

18. ITP:cytidine 5'-phosphotransferase, EC 2.7.1.48
   ITP + Cytidine <-> CMP + H+ + IDP  (cytosol)
   Genes: BTUS_RS08825

19. ATP:UMP phosphotransferase, EC 2.7.4.14, 2.7.4.22, 2.7.4.4
   ATP + H+ + UMP -> ADP + UDP  (cytosol)

20. dUTP:cytidine 5'-phosphotransferase, EC 2.7.1.48
   dUTP + Cytidine <-> CMP + H+ + dUDP  (cytosol)
   Genes: BTUS_RS05730

21. ATP:dUDP phosphotransferase, EC 2.7.4.6
   ATP + dUDP <-> ADP + dUTP  (cytosol)
   Genes: BTUS_RS08715

22. dUTP nucleotidohydrolase, EC 3.6.1.19, 3.6.1.23
   H2O + dUTP -> PPi + 2 H+ + dUMP  (cytosol)
   Genes: BTUS_RS07770

23. 2'-Deoxyuridine 5'-monophosphate phosphohydrolase, EC 3.1.3.5
   H2O + dUMP -> Phosphate + Deoxyuridine  (cytosol)
   Genes: BTUS_RS12415

24. deoxyuridine:orthophosphate 2-deoxy-D-ribosyltransferase, EC 2.4.2.1, 2.4.2.23, 2.4.2.3
   Phosphate + Deoxyuridine <-> Uracil + deoxyribose-1-phosphate  (cytosol)
   Genes: (BTUS_RS12360 and BTUS_RS06600) or BTUS_RS07010

25. uracil hydro-lyase (adding D-ribose 5-phosphate;pseudouridine-5'-phosphate-forming), EC 3.2.-.-, 4.2.1.70
   Uracil + ribose-5-phosphate -> H2O + Pseudouridine 5'-phosphate  (cytosol)
   Genes: (BTUS_RS07680 and BTUS_RS00955) or (BTUS_RS09065 and BTUS_RS00220 and BTUS_RS06635 and BTUS_RS08560 and BTUS_RS12045 and BTUS_RS11370)

26. UMP:diphosphate phospho-alpha-D-ribosyltransferase, EC 2.4.2.9
   Uracil + PRPP -> PPi + H+ + UMP  (cytosol)
   Genes: BTUS_RS06640 and BTUS_RS16120

27. Uridine:phosphate alpha-D-ribosyltransferase, EC 2.4.2.2, 2.4.2.3
   Phosphate + Uridine <-> Uracil + Ribose 1-phosphate  (cytosol)
   Genes: BTUS_RS07010

28. Cytidine:orthophosphate alpha-D-ribosyltransferase, EC 2.4.2.2
   Phosphate + Cytidine <-> Cytosine + Ribose 1-phosphate  (cytosol)
   Genes: BTUS_RS07010

29. 5,10-methylenetetrahydrofolate,NADPH:dUMP C-methyltransferase, EC 2.1.1.148
   5-10-Methylenetetrahydrofolate + dUMP + FADH2 -> FAD + H+ + Tetrahydrofolate + dTMP  (cytosol)

30. Thymidylate 5'-phosphohydrolase, EC 3.1.3.35, 3.1.3.5
   H2O + dTMP -> Phosphate + Thymidine  (cytosol)
   Genes: BTUS_RS12415

31. ATP:dTMP phosphotransferase, EC 2.7.4.12, 2.7.4.13, 2.7.4.9
   ATP + H+ + dTMP <-> ADP + dTDP  (cytosol)
   Genes: BTUS_RS00240

32. dTTP:cytidine 5'-phosphotransferase, EC 2.7.1.48
   TTP + Cytidine <-> CMP + H+ + dTDP  (cytosol)
   Genes: BTUS_RS05730

33. ATP:dTDP phosphotransferase, EC 2.7.4.6
   ATP + dTDP <-> ADP + TTP  (cytosol)
   Genes: BTUS_RS08715

34. dGTP:cytidine 5'-phosphotransferase, EC 2.7.1.48
   dGTP + Cytidine <-> CMP + H+ + dGDP  (cytosol)
   Genes: BTUS_RS05730

35. dATP:cytidine 5'-phosphotransferase, EC 2.7.1.48
   dATP + Cytidine <-> CMP + H+ + dADP  (cytosol)
   Genes: BTUS_RS05730

36. NADPH:oxidized-thioredoxin oxidoreductase, EC 1.6.4.5, 1.8.1.9
   NADPH + H+ + trdox <-> NADP + trdrd  (cytosol)
   Genes: BTUS_RS03810 and BTUS_RS03720 and BTUS_RS14395 and BTUS_RS07780 and BTUS_RS01830 and BTUS_RS10010

37. 2'-Deoxycytidine 5'-monophosphate phosphohydrolase, EC 3.1.3.-, 3.1.3.5
   H2O + dCMP -> Phosphate + Deoxycytidine  (cytosol)
   Genes: BTUS_RS12415

38. Deoxycytidine aminohydrolase, EC 3.5.4.14, 3.5.4.5
   H2O + H+ + Deoxycytidine -> NH3 + Deoxyuridine  (cytosol)
   Genes: BTUS_RS07005

39. dCMP aminohydrolase, EC 3.5.4.12
   H2O + H+ + dCMP -> NH3 + dUMP  (cytosol)
   Genes: BTUS_RS00480

40. Orotidine-5'-phosphate:diphosphate phospho-alpha-D-ribosyl-transferase, EC 2.4.2.10
   PRPP + Orotate -> PPi + H+ + Orotidylic acid  (cytosol)
   Genes: BTUS_RS11920

41. orotidine-5'-phosphate carboxy-lyase (UMP-forming), EC 4.1.1.23
   H+ + Orotidylic acid -> CO2 + UMP  (cytosol)
   Genes: BTUS_RS06675

42. (S)-Dihydroorotate amidohydrolase, EC 3.5.2.3
   H2O + S-Dihydroorotate <-> H+ + N-Carbamoyl-L-aspartate  (cytosol)
   Genes: BTUS_RS06705

43. Cytidine-5'-monophosphate phosphohydrolase, EC 3.1.3.5, 3.1.3.91
   H2O + CMP -> Phosphate + Cytidine  (cytosol)
   Genes: BTUS_RS12415

44. GTP:cytidine 5'-phosphotransferase, EC 2.7.1.-, 2.7.1.48
   GTP + Cytidine <-> GDP + CMP + H+  (cytosol)
   Genes: BTUS_RS05730

45. ATP:cytidine 5'-phosphotransferase, EC 2.7.1.-, 2.7.1.213, 2.7.1.48
   ATP + Cytidine <-> ADP + CMP + H+  (cytosol)
   Genes: BTUS_RS05730

46. UTP:cytidine 5'-phosphotransferase, EC 2.7.1.48
   UTP + Cytidine <-> UDP + CMP + H+  (cytosol)
   Genes: BTUS_RS05730

47. Cytidine aminohydrolase, EC 3.5.4.5
   H2O + H+ + Cytidine -> NH3 + Uridine  (cytosol)
   Genes: BTUS_RS07005

48. P1,P4-bis(5'-uridyl)-tetraphosphate uridylohydrolase, EC 3.6.1.17
   H2O + UppppU -> UTP + H+ + UMP  (cytosol)
   Genes: BTUS_RS04795

49. UTP:L-glutamine amido-ligase (ADP-forming), EC 6.3.4.2
   H2O + ATP + L-Glutamine + UTP -> ADP + Phosphate + L-Glutamate + CTP + 2 H+  (cytosol)
   Genes: BTUS_RS16265

50. ATP:UDP phosphotransferase, EC 2.7.4.6
   ATP + UDP <-> ADP + UTP  (cytosol)
   Genes: BTUS_RS08715

51. hydrogen-carbonate:L-glutamine amido-ligase (ADP-forming, carbamate-phosphorylating), EC 6.3.5.5
   H2O + 2 ATP + L-Glutamine + H2CO3 -> 2 ADP + Phosphate + L-Glutamate + 2 H+ + Carbamoylphosphate  (cytosol)
   Genes: BTUS_RS11065 and BTUS_RS06655 and BTUS_RS11070

52. Carbamoyl-phosphate:L-aspartate carbamoyltransferase, EC 2.1.3.2
   L-Aspartate + Carbamoylphosphate -> Phosphate + H+ + N-Carbamoyl-L-aspartate  (cytosol)

Subsystem: Pyrimidine metabolism